Fluorobenzoate degradation in Bacillus cereus BAG6O 2
Subsystem of AGORA2 Bacillus cereus BAG6O 2, a genome-scale metabolic model of Bacillus cereus BAG6O 2, version 2.01. It holds 3 reactions and 1 gene.

1. 3-fluorocyclohexadiene-cis,cis-1,2-diol-1-carboxylate:NAD+oxidoreductase (decarboxylating) (3FCHDCOR)
   3-Fluorocyclohexadiene-cis,cis-1,2-diol-1-carboxylate + NAD+ => 3-Fluorocatechol + CO2 + NADH  (cytosol)
   Genes: WP_002202090.1

2. 4-fluorocyclohexadiene-cis,cis-1,2-diol-1-carboxylate:NAD+oxidoreductase (decarboxylating) (4FCHDCOR)
   4-Fluorocyclohexadiene-cis,cis-1,2-diol-1-carboxylate + NAD+ <=> 4-Fluorocatechol + CO2 + NADH  (cytosol)
   Genes: WP_002202090.1

3. 5-Fluorocyclohexadiene-cis,cis-1,2-diol-1-carboxylate:NAD+oxidoreductase (decarboxylating) (5FCHDCOR)
   5-Fluorocyclohexadiene-cis,cis-1,2-diol-1-carboxylate + NAD+ <=> 4-Fluorocatechol + CO2 + NADH  (cytosol)
   Genes: WP_002202090.1